Reactions with no subsystem in Shigella sonnei Ss046 (part 1 of 3)
Subsystem of Shigella_3 (cgj-tang/MAMBO_MCMC_run), a genome-scale metabolic model of Shigella sonnei Ss046. It holds 425 reactions and 296 genes.

1. N-Acyl-L-aspartate amidohydrolase (rxn00390_c0), EC 3.5.1.15
   H2O + N-Acyl-L-aspartate <-> L-Aspartate + Carboxylic acid  (cytosol_0)
   Genes: fig|300269.12.peg.1651

2. aminopeptidase (rxn12637_c0), EC 3.4.13.18
   H2O + gly-asp-L <-> Glycine + L-Aspartate  (cytosol_0)
   Genes: (fig|300269.12.peg.214) or (fig|300269.12.peg.5271) or ((fig|300269.12.peg.2987) or (fig|300269.12.peg.2988)) or (fig|300269.12.peg.1095) or (fig|300269.12.peg.940) or (fig|300269.12.peg.3122) or (fig|300269.12.peg.940)

3. Gly-Phe aminopeptidase (rxn12846_c0), EC 3.4.11.2
   H2O + Gly-Phe <-> Glycine + L-Phenylalanine  (cytosol_0)
   Genes: (fig|300269.12.peg.214) or (fig|300269.12.peg.5271) or ((fig|300269.12.peg.2988) or (fig|300269.12.peg.2987)) or (fig|300269.12.peg.1095) or (fig|300269.12.peg.940) or (fig|300269.12.peg.3122) or (fig|300269.12.peg.940)

4. aminopeptidase (rxn12641_c0), EC 3.4.13.18
   H2O + L-alanylglycine <-> Glycine + L-Alanine  (cytosol_0)
   Genes: (fig|300269.12.peg.214) or (fig|300269.12.peg.5271) or ((fig|300269.12.peg.2987) or (fig|300269.12.peg.2988)) or (fig|300269.12.peg.1095) or (fig|300269.12.peg.940) or (fig|300269.12.peg.3122) or (fig|300269.12.peg.940)

5. Gly-Try aminopeptidase (rxn12847_c0), EC 3.4.11.2
   H2O + Gly-Tyr <-> Glycine + L-Tyrosine  (cytosol_0)
   Genes: (fig|300269.12.peg.214) or (fig|300269.12.peg.5271) or ((fig|300269.12.peg.2988) or (fig|300269.12.peg.2987)) or (fig|300269.12.peg.1095) or (fig|300269.12.peg.940) or (fig|300269.12.peg.3122) or (fig|300269.12.peg.940)

6. aminopeptidase (rxn12646_c0), EC 3.4.13.18
   H2O + Gly-Gln <-> Glycine + L-Glutamine  (cytosol_0)
   Genes: (fig|300269.12.peg.214) or (fig|300269.12.peg.5271) or ((fig|300269.12.peg.2987) or (fig|300269.12.peg.2988)) or (fig|300269.12.peg.1095) or (fig|300269.12.peg.940) or (fig|300269.12.peg.3122) or (fig|300269.12.peg.940)

7. Gly-Cys aminopeptidase (rxn12844_c0), EC 3.4.11.2
   H2O + Gly-Cys <-> Glycine + L-Cysteine  (cytosol_0)
   Genes: (fig|300269.12.peg.214) or (fig|300269.12.peg.5271) or ((fig|300269.12.peg.2987) or (fig|300269.12.peg.2988)) or (fig|300269.12.peg.1095) or (fig|300269.12.peg.940) or (fig|300269.12.peg.3122) or (fig|300269.12.peg.940)

8. methionyl aminopeptidase (rxn12634_c0)
   H2O + gly-glu-L <-> L-Glutamate + Glycine  (cytosol_0)
   Genes: (fig|300269.12.peg.214) or (fig|300269.12.peg.5271) or ((fig|300269.12.peg.2988) or (fig|300269.12.peg.2987)) or (fig|300269.12.peg.1095) or (fig|300269.12.peg.940) or (fig|300269.12.peg.3122) or (fig|300269.12.peg.940)

9. 10-Formyltetrahydrofolate:L-glutamate ligase (ADP-forming) (rxn01210_c0), EC 6.3.2.12, 6.3.2.17
   ATP + L-Glutamate + 10-Formyltetrahydrofolate -> ADP + Phosphate + H+ + 10-Formyl-THF-L-glutamate  (cytosol_0)
   Genes: (fig|300269.12.peg.2855) and (fig|300269.12.peg.2855)

10. methionyl aminopeptidase (rxn12640_c0)
   H2O + ala-L-glu-L <-> L-Glutamate + L-Alanine  (cytosol_0)
   Genes: (fig|300269.12.peg.214) or (fig|300269.12.peg.5271) or ((fig|300269.12.peg.2987) or (fig|300269.12.peg.2988)) or (fig|300269.12.peg.1095) or (fig|300269.12.peg.940) or (fig|300269.12.peg.3122) or (fig|300269.12.peg.940)

11. 4-Hydroxy-L-glutamate:2-oxoglutarate aminotransferase (rxn02339_c0), EC 2.6.1.23
   2-Oxoglutarate + 4-Hydroxy-L-glutamate <-> L-Glutamate + 4-Hydroxy-2-oxoglutarate  (cytosol_0)
   Genes: fig|300269.12.peg.1088

12. gamma glutamyltranspeptidase family protein (rxn02792_c0), EC 2.3.2.2
   L-Glutamate + H+ + L-3-Cyanoalanine -> H2O + CO2 + gamma-Glutamyl-3-aminopropiononitrile  (cytosol_0)
   Genes: fig|300269.12.peg.4379

13. ATP:L-glutamate 1-phosphotransferase (rxn00181_c0), EC 2.7.2.13
   ATP + L-Glutamate + H+ <-> ADP + L-Glutamyl 1-phosphate  (cytosol_0)
   Genes: fig|300269.12.peg.3664

14. GramNegativeBiomass auto biomass (biomass0)
   35.5403 H2O + 40.1102 ATP + 0.00309647 NAD + 0.00309647 NADP + 0.00309647 CoA + 0.00309647 FAD + 0.00309647 Pyridoxal phosphate + 0.00309647 S-Adenosyl-L-methionine + 0.219088 L-Glutamate + 0.00309647 Heme + 0.00309647 Mn2+ + 0.50987 Glycine + 0.00309647 Zn2+ + 0.427934 L-Alanine + 0.135407 GTP + 0.285438 L-Lysine + 0.200831 L-Aspartate + 0.00309647 GSH + 0.00309647 Sulfate + 0.246697 L-Arginine + 0.0841036 CTP + 0.219088 L-Glutamine + 0.179456 L-Serine + 0.00309647 TPP + 0.00309647 Cu2+ + 0.127801 L-Methionine + 0.0908319 UTP + 0.00309647 Ca2+ + 0.0472019 L-Tryptophan + 0.154519 L-Phenylalanine + 0.120677 L-Tyrosine + 0.0761465 L-Cysteine + 0.00309647 Tetrahydrofolate + 0.00309647 Cl- + 0.375389 L-Leucine + 0.0157642 dATP + 0.00309647 Putrescine + 0.0792636 L-Histidine + 0.184355 L-Proline + 0.200831 L-Asparagine + 0.00309647 Co2+ + 0.352233 L-Valine + 0.211073 L-Threonine + 0.00309647 Calomide + 0.00309647 10-Formyltetrahydrofolate + 0.00309647 K+ + 0.00309647 Riboflavin + 0.0162769 dGTP + 0.00309647 Mg + 0.00309647 Spermidine + 0.241799 L-Isoleucine + 0.00309647 5-Methyltetrahydrofolate + 0.0162769 dCTP + 0.0157642 TTP + 0.00309647 Siroheme + 0.0250106 Bactoprenyl diphosphate + 0.00309647 Fe2+ + 0.00309647 fe3 + 0.00309647 ACP + 0.00309647 2-Demethylmenaquinone 8 + 0.0250106 core oligosaccharide lipid A + 0.00309647 Menaquinone 8 + 0.010648 phosphatidylethanolamine dioctadecanoyl + 0.010648 Phosphatidylglycerol dioctadecanoyl + 0.00309647 Ubiquinone-8 + 0.0250106 Peptidoglycan polymer (n subunits) + 0.010648 Diisoheptadecanoylphosphatidylethanolamine + 0.010648 Dianteisoheptadecanoylphosphatidylethanolamine + 0.010648 Diisoheptadecanoylphosphatidylglycerol + 0.010648 Dianteisoheptadecanoylphosphatidylglycerol + 0.010648 Stearoylcardiolipin (B. subtilis) + 0.010648 Isoheptadecanoylcardiolipin (B. subtilis) + 0.010648 Anteisoheptadecanoylcardiolipin (B. subtilis) + Protein biosynthesis + DNA replication + RNA transcription -> 40 ADP + 39.9969 Phosphate + 0.4846 PPi + 40 H+ + 0.00309647 Dimethylbenzimidazole + 0.00309647 Cobinamide + Biomass + 0.00309647 apo-ACP + 0.0250106 Peptidoglycan polymer (n-1 subunits)  (cytosol_0)

15. Peptidoglycan subunit synthesis (rxn10199_c0)
   Undecaprenyl-diphospho-N-acetylmuramoyl--N-acetylglucosamine-L-ala-D-glu-meso-2-6-diaminopimeloyl-D-ala-D-ala + Peptidoglycan polymer (n-1 subunits) <-> Bactoprenyl diphosphate + Peptidoglycan polymer (n subunits)  (cytosol_0)
   Genes: (fig|300269.12.peg.192) or (fig|300269.12.peg.4168)

16. methionyl aminopeptidase (rxn12644_c0)
   H2O + ala-L-Thr-L <-> L-Alanine + L-Threonine  (cytosol_0)
   Genes: (fig|300269.12.peg.214) or (fig|300269.12.peg.5271) or ((fig|300269.12.peg.2987) or (fig|300269.12.peg.2988)) or (fig|300269.12.peg.1095) or (fig|300269.12.peg.940) or (fig|300269.12.peg.3122) or (fig|300269.12.peg.940)

17. aminopeptidase (rxn12639_c0), EC 3.4.13.18
   H2O + Ala-Gln <-> L-Alanine + L-Glutamine  (cytosol_0)
   Genes: (fig|300269.12.peg.214) or (fig|300269.12.peg.5271) or ((fig|300269.12.peg.2988) or (fig|300269.12.peg.2987)) or (fig|300269.12.peg.1095) or (fig|300269.12.peg.940) or (fig|300269.12.peg.3122) or (fig|300269.12.peg.940)

18. aminopeptidase (rxn12633_c0), EC 3.4.13.18
   H2O + ala-L-asp-L <-> L-Alanine + L-Aspartate  (cytosol_0)
   Genes: (fig|300269.12.peg.214) or (fig|300269.12.peg.5271) or ((fig|300269.12.peg.2988) or (fig|300269.12.peg.2987)) or (fig|300269.12.peg.1095) or (fig|300269.12.peg.940) or (fig|300269.12.peg.3122) or (fig|300269.12.peg.940)

19. aminopeptidase (rxn12642_c0), EC 3.4.13.18
   H2O + Ala-His <-> L-Alanine + L-Histidine  (cytosol_0)
   Genes: (fig|300269.12.peg.214) or (fig|300269.12.peg.5271) or ((fig|300269.12.peg.2987) or (fig|300269.12.peg.2988)) or (fig|300269.12.peg.1095) or (fig|300269.12.peg.940) or (fig|300269.12.peg.3122) or (fig|300269.12.peg.940)

20. methionyl aminopeptidase (rxn12636_c0)
   H2O + H+ + met-L-ala-L <-> L-Alanine + L-Methionine  (cytosol_0)
   Genes: (fig|300269.12.peg.214) or (fig|300269.12.peg.5271) or ((fig|300269.12.peg.2988) or (fig|300269.12.peg.2987)) or (fig|300269.12.peg.1095) or (fig|300269.12.peg.940) or (fig|300269.12.peg.3122) or (fig|300269.12.peg.940)

21. aminopeptidase (rxn12635_c0), EC 3.4.13.18
   H2O + Gly-Met <-> Glycine + L-Methionine  (cytosol_0)
   Genes: (fig|300269.12.peg.214) or (fig|300269.12.peg.5271) or ((fig|300269.12.peg.2987) or (fig|300269.12.peg.2988)) or (fig|300269.12.peg.1095) or (fig|300269.12.peg.940) or (fig|300269.12.peg.3122) or (fig|300269.12.peg.940)

22. Gly-Leu aminopeptidase (rxn12845_c0), EC 3.4.11.2
   H2O + Gly-Leu <-> Glycine + L-Leucine  (cytosol_0)
   Genes: (fig|300269.12.peg.214) or (fig|300269.12.peg.5271) or ((fig|300269.12.peg.2988) or (fig|300269.12.peg.2987)) or (fig|300269.12.peg.1095) or (fig|300269.12.peg.940) or (fig|300269.12.peg.3122) or (fig|300269.12.peg.940)

23. Glycodeoxycholate amidohydrolase (rxn03094_c0), EC 3.5.1.24
   H2O + Glycodeoxycholate <-> Glycine + Deoxycholate  (cytosol_0)
   Genes: (fig|300269.12.peg.5583) or (fig|300269.12.peg.3032) or (fig|300269.12.peg.993) or (fig|300269.12.peg.5163) or (fig|300269.12.peg.3543)

24. methionyl aminopeptidase (rxn12645_c0)
   H2O + gly-asn-L <-> Glycine + L-Asparagine  (cytosol_0)
   Genes: (fig|300269.12.peg.214) or (fig|300269.12.peg.5271) or ((fig|300269.12.peg.2988) or (fig|300269.12.peg.2987)) or (fig|300269.12.peg.1095) or (fig|300269.12.peg.940) or (fig|300269.12.peg.3122) or (fig|300269.12.peg.940)

25. L-Aspartate:ammonia ligase (ADP-forming) (rxn00339_c0), EC 6.3.1.4
   ATP + NH3 + L-Aspartate <-> ADP + Phosphate + H+ + L-Asparagine  (cytosol_0)
   Genes: fig|300269.12.peg.3729

26. Taurodeoxycholate amidohydrolase (rxn03095_c0), EC 3.5.1.24
   H2O + Taurodeoxycholate <-> Taurine + Deoxycholate  (cytosol_0)
   Genes: (fig|300269.12.peg.3543) or (fig|300269.12.peg.5163) or (fig|300269.12.peg.993) or (fig|300269.12.peg.3032) or (fig|300269.12.peg.5583)

27. FMN-dependent monooxygenase (taurine) (rxn05737_c0), EC 1.14.14.5
   O2 + Taurine + FMNH2 -> H2O + FMN + H+ + Sulfite + Aminoacetaldehyde  (cytosol_0)
   Genes: (fig|300269.12.peg.1100) or (fig|300269.12.peg.1099)

28. L-Histidinol:NAD+ oxidoreductase (rxn00859_c0), EC 1.1.1.23
   H2O + 2 NAD + L-Histidinol <-> 2 NADH + 3 H+ + L-Histidine  (cytosol_0)
   Genes: fig|300269.12.peg.2522

29. thiazole phosphate synthesis (rxn09310_c0)
   ATP + L-Tyrosine + L-Cysteine + 1-deoxy-D-xylulose5-phosphate -> H2O + CO2 + PPi + AMP + L-Alanine + 2 H+ + 4-Methyl-5--2-phosphoethyl-thiazole + 4-Hydroxy-benzylalcohol  (cytosol_0)
   Genes: unknown genes and (fig|300269.12.peg.4929) and unknown genes

30. O-Succinyl-L-homoserine succinate-lyase (adding cysteine) (rxn01816_c0), EC 2.5.1.48
   Succinate + H+ + Cystathionine <-> L-Cysteine + O-Succinyl-L-homoserine  (cytosol_0)
   Genes: fig|300269.12.peg.4884

31. O-Acylcarnitine acylhydrolase (rxn06062_c0), EC 3.1.1.28
   H2O + O-Acylcarnitine <-> Carboxylic acid + H+ + Carnitine  (cytosol_0)
   Genes: fig|300269.12.peg.859

32. rxn07056 (rxn07056_c0), EC 3.5.1.1, 3.5.1.12, 3.5.1.19
   H2O + Amide <-> NH3 + Carboxylic acid  (cytosol_0)
   Genes: fig|300269.12.peg.4904

33. FACOAL160(ISO) (rxn05250_c0), EC 6.2.1.3
   ATP + CoA + fa6 -> PPi + AMP + fa6coa  (cytosol_0)
   Genes: fig|300269.12.peg.1615

34. isohexadecanoyl-glycerol-3-phosphate O-acyltransferase (rxn10210_c0), EC 2.3.1.15
   Glycerol-3-phosphate + fa6coa -> CoA + 1-isohexadecanoyl-sn-glycerol 3-phosphate  (cytosol_0)
   Genes: fig|300269.12.peg.5001

35. 14-methyl-pentadecanoyl-ACP:[acyl-carrier-protein] transferase (rxn05456_c0), EC 2.3.1.0
   CoA + 2 H+ + 14-methyl-pentadecanoyl-ACP <-> fa6coa + ACP  (cytosol_0)
   Genes: fig|300269.12.peg.1315

36. Acyl carrier protein acetyltransferase (rxn05457_c0)
   CoA + Myristoyl-ACP <-> Myristoyl-CoA + ACP  (cytosol_0)
   Genes: fig|300269.12.peg.1315

37. myristoyl-glycerol-3-phosphate O-acyltransferase (rxn10203_c0), EC 2.3.1.15
   Glycerol-3-phosphate + Myristoyl-CoA -> CoA + 1-tetradecanoyl-sn-glycerol 3-phosphate  (cytosol_0)
   Genes: fig|300269.12.peg.5001

38. Lysophospholipase L1 (2-acylglycerophosphotidate, n-C14:0) (periplasm) (rxn08797_c0), EC 3.1.1.5
   H2O + 1-tetradecanoyl-sn-glycerol 3-phosphate <-> H+ + Glycerol-3-phosphate + Myristic acid  (cytosol_0)
   Genes: fig|300269.12.peg.4748

39. isopentadecanoyl-CDPdiacylglycerol:sn-glycerol-3-phosphate 3-phosphatidyltransferase (rxn10262_c0), EC 2.7.8.5
   Glycerol-3-phosphate + CDP-1,2-diisopentadecanoylglycerol <-> CMP + Diisopentadecanoylphosphatidylglycerophosphate  (cytosol_0)
   Genes: fig|300269.12.peg.1432

40. isopentadecanoyl-Phosphatidylglycerophosphate phosphohydrolase (rxn10268_c0), EC 3.1.3.27
   H2O + Diisopentadecanoylphosphatidylglycerophosphate -> Phosphate + H+ + Diisopentadecanoylphosphatidylglycerol  (cytosol_0)
   Genes: (fig|300269.12.peg.451) or (fig|300269.12.peg.2249)

41. isopentadecanoyl-cardiolipin synthase (rxn10340_c0)
   2 Diisopentadecanoylphosphatidylglycerol <-> Glycerol + Isopentadecanoylcardiolipin (B. subtilis)  (cytosol_0)
   Genes: (fig|300269.12.peg.2340) or (fig|300269.12.peg.892)

42. stearoyl-cardiolipin synthase (rxn10336_c0)
   2 Phosphatidylglycerol dioctadecanoyl <-> Glycerol + Stearoylcardiolipin (B. subtilis)  (cytosol_0)
   Genes: (fig|300269.12.peg.892) or (fig|300269.12.peg.2340)

43. isoheptadecanoyl-cardiolipin synthase (rxn10337_c0)
   2 Diisoheptadecanoylphosphatidylglycerol <-> Glycerol + Isoheptadecanoylcardiolipin (B. subtilis)  (cytosol_0)
   Genes: (fig|300269.12.peg.892) or (fig|300269.12.peg.2340)

44. anteisoheptadecanoyl-cardiolipin synthase (rxn10338_c0)
   2 Dianteisoheptadecanoylphosphatidylglycerol <-> Glycerol + Anteisoheptadecanoylcardiolipin (B. subtilis)  (cytosol_0)
   Genes: (fig|300269.12.peg.892) or (fig|300269.12.peg.2340)

45. myristoyl-cardiolipin synthase (rxn10335_c0)
   2 Phosphatidylglycerol ditetradecanoyl <-> Glycerol + Myristoylcardiolipin (B. subtilis)  (cytosol_0)
   Genes: (fig|300269.12.peg.892) or (fig|300269.12.peg.2340)

46. isohexadecanoyl-cardiolipin synthase (rxn10342_c0)
   2 Diisohexadecanoylphosphatidylglycerol <-> Glycerol + Isohexadecanoylcardiolipin (B. subtilis)  (cytosol_0)
   Genes: (fig|300269.12.peg.2340) or (fig|300269.12.peg.892)

47. palmitoyl-cardiolipin synthase (rxn10334_c0)
   2 Phosphatidylglycerol dihexadecanoyl <-> Glycerol + Palmitoylcardiolipin (B. subtilis)  (cytosol_0)
   Genes: (fig|300269.12.peg.2340) or (fig|300269.12.peg.892)

48. isotetradecanoyl-cardiolipin synthase (rxn10339_c0)
   2 Diisotetradecanoylphosphatidylglycerol <-> Glycerol + Isotetradecanoylcardiolipin (B. subtilis)  (cytosol_0)
   Genes: (fig|300269.12.peg.892) or (fig|300269.12.peg.2340)

49. anteisopentadecanoyl-cardiolipin synthase (rxn10341_c0)
   2 Dianteisopentadecanoylphosphatidylglycerol <-> Glycerol + Anteisopentadecanoylcardiolipin (B. subtilis)  (cytosol_0)
   Genes: (fig|300269.12.peg.2340) or (fig|300269.12.peg.892)

50. anteisopentadecanoyl-glycerol-3-phosphate O-acyltransferase (rxn10209_c0), EC 2.3.1.15
   Glycerol-3-phosphate + fa4coa -> CoA + 1-anteisopentadecanoyl-sn-glycerol 3-phosphate  (cytosol_0)
   Genes: fig|300269.12.peg.5001

51. isoheptadecanoyl-glycerol-3-phosphate O-acyltransferase (rxn10205_c0), EC 2.3.1.15
   Glycerol-3-phosphate + fa11coa -> CoA + 1-isoheptadecanoyl-sn-glycerol 3-phosphate  (cytosol_0)
   Genes: fig|300269.12.peg.5001

52. isoheptadecanoyl-1-acylglycerol-3-phosphate O-acyltransferase (rxn10214_c0), EC 2.3.1.51
   fa11coa + 1-isoheptadecanoyl-sn-glycerol 3-phosphate -> CoA + H+ + 1,2-diisoheptadecanoyl-sn-glycerol 3-phosphate  (cytosol_0)
   Genes: unknown gene

53. isoheptadecanoyl-Diacylglycerol kinase (rxn10253_c0), EC 2.7.1.107
   ATP + 1,2-Diisoheptadecanoyl-sn-glycerol <-> ADP + 1,2-diisoheptadecanoyl-sn-glycerol 3-phosphate  (cytosol_0)
   Genes: fig|300269.12.peg.5002

54. isoheptadecanoyl-phosphatidate cytidylyltransferase (rxn10220_c0), EC 2.7.7.41
   CTP + 1,2-diisoheptadecanoyl-sn-glycerol 3-phosphate <-> PPi + H+ + CDP-1,2-diisoheptadecanoylglycerol  (cytosol_0)
   Genes: (fig|300269.12.peg.2092) or (fig|300269.12.peg.2093) or (fig|300269.12.peg.223)

55. isoheptadecanoyl-CDPdiacylglycerol-serine O-phosphatidyltransferase (rxn10226_c0), EC 2.7.8.8
   L-Serine + CDP-1,2-diisoheptadecanoylglycerol -> CMP + 2 H+ + Diisoheptadecanoylphosphatidylserine  (cytosol_0)
   Genes: fig|300269.12.peg.3252

56. isoheptadecanoyl-phosphatidylserine decarboxylase (rxn10232_c0), EC 4.1.1.65
   2 H+ + Diisoheptadecanoylphosphatidylserine <-> CO2 + Diisoheptadecanoylphosphatidylethanolamine  (cytosol_0)
   Genes: fig|300269.12.peg.5157

57. isoheptadecanoyl-CDPdiacylglycerol:sn-glycerol-3-phosphate 3-phosphatidyltransferase (rxn10259_c0), EC 2.7.8.5
   Glycerol-3-phosphate + CDP-1,2-diisoheptadecanoylglycerol <-> CMP + Diisoheptadecanoylphosphatidylglycerophosphate  (cytosol_0)
   Genes: fig|300269.12.peg.1432

58. isoheptadecanoyl-Phosphatidylglycerophosphate phosphohydrolase (rxn10265_c0), EC 3.1.3.27
   H2O + Diisoheptadecanoylphosphatidylglycerophosphate -> Phosphate + H+ + Diisoheptadecanoylphosphatidylglycerol  (cytosol_0)
   Genes: (fig|300269.12.peg.451) or (fig|300269.12.peg.2249)

59. Lysophospholipase L2 (2-acylglycerophosphotidate, n-C12:0) (rxn08817_c0), EC 3.1.1.5
   H2O + 2-dodecanoyl-sn-glycerol 3-phosphate <-> 2 H+ + Glycerol-3-phosphate + ddca  (cytosol_0)
   Genes: fig|300269.12.peg.4748

60. Lysophospholipase L1 (2-acylglycerophosphotidate, n-C12:0) (periplasm) (rxn08796_c0), EC 3.1.1.5
   H2O + 1-dodecanoyl-sn-glycerol 3-phosphate <-> H+ + Glycerol-3-phosphate + ddca  (cytosol_0)
   Genes: fig|300269.12.peg.4748

61. Lysophospholipase L2 (2-acylglycerophosphotidate, n-C18:1) (rxn08823_c0), EC 3.1.1.5
   H2O + 2-octadec-11-enoyl-sn-glycerol 3-phosphate <-> 2 H+ + Glycerol-3-phosphate + octadecenoate  (cytosol_0)
   Genes: fig|300269.12.peg.4748

62. Lysophospholipase L1 (2-acylglycerophosphotidate, n-C18:1) (periplasm) (rxn08802_c0), EC 3.1.1.5
   H2O + 1-octadec-11-enoyl-sn-glycerol 3-phosphate <-> 2 H+ + Glycerol-3-phosphate + octadecenoate  (cytosol_0)
   Genes: fig|300269.12.peg.4748

63. anteisopentadecanoyl-CDPdiacylglycerol:sn-glycerol-3-phosphate 3-phosphatidyltransferase (rxn10263_c0), EC 2.7.8.5
   Glycerol-3-phosphate + CDP-1,2-dianteisopentadecanoylglycerol <-> CMP + Dianteisopentadecanoylphosphatidylglycerophosphate  (cytosol_0)
   Genes: fig|300269.12.peg.1432

64. anteisopentadecanoyl-Phosphatidylglycerophosphate phosphohydrolase (rxn10269_c0), EC 3.1.3.27
   H2O + Dianteisopentadecanoylphosphatidylglycerophosphate -> Phosphate + H+ + Dianteisopentadecanoylphosphatidylglycerol  (cytosol_0)
   Genes: (fig|300269.12.peg.451) or (fig|300269.12.peg.2249)

65. Lysophospholipase L1 (2-acylglycerophosphotidate, n-C16:0) (periplasm) (rxn08799_c0), EC 3.1.1.5
   H2O + 1-hexadecanoyl-sn-glycerol 3-phosphate <-> 2 H+ + Glycerol-3-phosphate + Palmitate  (cytosol_0)
   Genes: fig|300269.12.peg.4748

66. glycerol-3-phosphate acyltransferase (C18:0) (rxn08551_c0), EC 2.3.1.15
   H+ + Glycerol-3-phosphate + Octadecanoyl-ACP -> ACP + 1-octadecanoyl-sn-glycerol 3-phosphate  (cytosol_0)
   Genes: fig|300269.12.peg.5001

67. stearyl-ACP:[acyl-carrier-protein] transferase (rxn05459_c0), EC 2.3.1.3
   CoA + H+ + Octodecanoyl-ACP <-> strcoa + ACP  (cytosol_0)
   Genes: fig|300269.12.peg.1315

68. 13-methyl-tetra-decanoyl-ACP:[acyl-carrier-protein] transferase (rxn05453_c0), EC 2.3.1.0
   CoA + 2 H+ + 13-methyl-tetra-decanoyl-ACP <-> fa3coa + ACP  (cytosol_0)
   Genes: fig|300269.12.peg.1315

69. isopentadecanoyl-glycerol-3-phosphate O-acyltransferase (rxn10208_c0), EC 2.3.1.15
   Glycerol-3-phosphate + fa3coa -> CoA + 1-isopentadecanoyl-sn-glycerol 3-phosphate  (cytosol_0)
   Genes: fig|300269.12.peg.5001

70. 2-methylbutanoyl-CoA:[acyl-carrier-protein] transferase (rxn05358_c0), EC 2.3.1.0
   2-Methylbutyryl-CoA + ACP <-> CoA + H+ + 2-methylbutyryl-ACP  (cytosol_0)
   Genes: fig|300269.12.peg.1315

71. 4-methyl-3-oxo-hexanoyl-ACP:malonyl-[acyl-carrier-protein] C-acyltransferase (decarboxylating) (rxn05359_c0), EC 2.3.1.0
   Malonyl-acyl-carrierprotein- + 2-methylbutyryl-ACP -> CO2 + ACP + 4-methyl-3-oxo-hexanoyl-ACP  (cytosol_0)
   Genes: (fig|300269.12.peg.1318) and (fig|300269.12.peg.1314)

72. 2-methylpropionyl-CoA:[acyl-carrier-protein] transferase (rxn05408_c0), EC 2.3.1.0
   Isobutyryl-CoA + ACP <-> CoA + H+ + isobutyryl-ACP  (cytosol_0)
   Genes: fig|300269.12.peg.1315

73. 2-methylpropionyl-ACP:malonyl-[acyl-carrier-protein] C-acyltransferase (decarboxylating) (rxn05409_c0), EC 2.3.1.0
   Malonyl-acyl-carrierprotein- + isobutyryl-ACP -> CO2 + ACP + 4-methyl-3-oxo-pentanoyl-ACP  (cytosol_0)
   Genes: (fig|300269.12.peg.1318) and (fig|300269.12.peg.1314)

74. 14-methyl-hexa-decanoyl-ACP:[acyl-carrier-protein] transferase (rxn05452_c0), EC 2.3.1.0
   CoA + 2 H+ + 14-methyl-hexa-decanoyl-ACP <-> fa12coa + ACP  (cytosol_0)
   Genes: fig|300269.12.peg.1315

75. anteisoheptadecanoyl-glycerol-3-phosphate O-acyltransferase (rxn10206_c0), EC 2.3.1.15
   Glycerol-3-phosphate + fa12coa -> CoA + 1-anteisoheptadecanoyl-sn-glycerol 3-phosphate  (cytosol_0)
   Genes: fig|300269.12.peg.5001

76. anteisoheptadecanoyl-1-acylglycerol-3-phosphate O-acyltransferase (rxn10215_c0), EC 2.3.1.51
   fa12coa + 1-anteisoheptadecanoyl-sn-glycerol 3-phosphate -> CoA + H+ + 1,2-dianteisoheptadecanoyl-sn-glycerol 3-phosphate  (cytosol_0)
   Genes: unknown gene

77. anteisoheptadecanoyl-Diacylglycerol kinase (rxn10254_c0), EC 2.7.1.107
   ATP + 1,2-Dianteisoheptadecanoyl-sn-glycerol <-> ADP + 1,2-dianteisoheptadecanoyl-sn-glycerol 3-phosphate  (cytosol_0)
   Genes: fig|300269.12.peg.5002

78. anteisoheptadecanoyl-phosphatidate cytidylyltransferase (rxn10221_c0), EC 2.7.7.41
   CTP + 1,2-dianteisoheptadecanoyl-sn-glycerol 3-phosphate <-> PPi + H+ + CDP-1,2-dianteisoheptadecanoylglycerol  (cytosol_0)
   Genes: (fig|300269.12.peg.2092) or (fig|300269.12.peg.2093) or (fig|300269.12.peg.223)

79. anteisoheptadecanoyl-CDPdiacylglycerol-serine O-phosphatidyltransferase (rxn10227_c0), EC 2.7.8.8
   L-Serine + CDP-1,2-dianteisoheptadecanoylglycerol -> CMP + 2 H+ + Dianteisoheptadecanoylphosphatidylserine  (cytosol_0)
   Genes: fig|300269.12.peg.3252

80. anteisoheptadecanoyl-phosphatidylserine decarboxylase (rxn10233_c0), EC 4.1.1.65
   2 H+ + Dianteisoheptadecanoylphosphatidylserine <-> CO2 + Dianteisoheptadecanoylphosphatidylethanolamine  (cytosol_0)
   Genes: fig|300269.12.peg.5157

81. anteisoheptadecanoyl-CDPdiacylglycerol:sn-glycerol-3-phosphate 3-phosphatidyltransferase (rxn10260_c0), EC 2.7.8.5
   Glycerol-3-phosphate + CDP-1,2-dianteisoheptadecanoylglycerol <-> CMP + Dianteisoheptadecanoylphosphatidylglycerophosphate  (cytosol_0)
   Genes: fig|300269.12.peg.1432

82. anteisoheptadecanoyl-Phosphatidylglycerophosphate phosphohydrolase (rxn10266_c0), EC 3.1.3.27
   H2O + Dianteisoheptadecanoylphosphatidylglycerophosphate -> Phosphate + H+ + Dianteisoheptadecanoylphosphatidylglycerol  (cytosol_0)
   Genes: (fig|300269.12.peg.451) or (fig|300269.12.peg.2249)

83. 12-methyl-tetra-decanoyl-ACP:[acyl-carrier-protein] transferase (rxn05451_c0), EC 2.3.1.0
   CoA + 2 H+ + 12-methyl-tetra-decanoyl-ACP <-> fa4coa + ACP  (cytosol_0)
   Genes: fig|300269.12.peg.1315

84. 12-methyl-tridecanoyl-ACP:[acyl-carrier-protein] transferase (rxn05455_c0), EC 2.3.1.0
   CoA + 2 H+ + 12-methyl-tridecanoyl-ACP <-> fa1coa + ACP  (cytosol_0)
   Genes: fig|300269.12.peg.1315

85. isotetradecanoyl-glycerol-3-phosphate O-acyltransferase (rxn10207_c0), EC 2.3.1.15
   Glycerol-3-phosphate + fa1coa -> CoA + 1-isotetradecanoyl-sn-glycerol 3-phosphate  (cytosol_0)
   Genes: fig|300269.12.peg.5001

86. 15-methyl-hexa-decanoyl-ACP:[acyl-carrier-protein] transferase (rxn05454_c0), EC 2.3.1.0
   CoA + 2 H+ + 15-methyl-hexa-decanoyl-ACP <-> fa11coa + ACP  (cytosol_0)
   Genes: fig|300269.12.peg.1315

87. 3-methylbutanoyl-CoA:[acyl-carrier-protein] transferase (rxn05383_c0), EC 2.3.1.0
   Isovaleryl-CoA + ACP <-> CoA + H+ + isovaleryl-ACP  (cytosol_0)
   Genes: fig|300269.12.peg.1315

88. 3-methylbutanoyl-ACP:malonyl-[acyl-carrier-protein] C-acyltransferase (decarboxylating) (rxn05384_c0), EC 2.3.1.0
   Malonyl-acyl-carrierprotein- + isovaleryl-ACP -> CO2 + ACP + 5-methyl-3-oxo-hexanoyl-ACP  (cytosol_0)
   Genes: (fig|300269.12.peg.1314) and (fig|300269.12.peg.1318)

89. fatty-acyl-ACP synthase (n-C14:0ACP), mitochondrial (rxn09436_c0)
   H2O + 2 NADP + CO2 + Myristoyl-ACP + ACP -> 2 NADPH + 2 H+ + Dodecanoyl-ACP + Malonyl-acyl-carrierprotein-  (cytosol_0)
   Genes: unknown gene

90. glycerol-3-phosphate acyltransferase (C12:0) (rxn08546_c0), EC 2.3.1.15
   Glycerol-3-phosphate + Dodecanoyl-ACP -> ACP + 1-dodecanoyl-sn-glycerol 3-phosphate  (cytosol_0)
   Genes: fig|300269.12.peg.5001

91. 7-methyl-octanoyl-ACP:malonyl-[acyl-carrier-protein] C-acyltransferase (decarboxylating) (rxn05392_c0), EC 2.3.1.0
   Malonyl-acyl-carrierprotein- + 7-methyl-octanoyl-ACP -> CO2 + ACP + 9-methyl-3-oxo-decanoyl-ACP  (cytosol_0)
   Genes: (fig|300269.12.peg.1318) and (fig|300269.12.peg.1314)

92. 9-methyl-3-oxo-decanoyl-ACP:NADP+ oxidoreductase (rxn05393_c0), EC 1.1.1.0
   NADPH + H+ + 9-methyl-3-oxo-decanoyl-ACP <-> NADP + 9-methyl-3-hydroxy-decanoyl-ACP  (cytosol_0)
   Genes: fig|300269.12.peg.1316

93. 9-methyl-3-hydroxy-decanoyl-ACP hydro-lyase (rxn05394_c0), EC 4.2.1.0
   9-methyl-3-hydroxy-decanoyl-ACP -> H2O + 9-methyl-trans-dec-2-enoyl-ACP  (cytosol_0)
   Genes: unknown gene

94. 9-methyl-trans-dec-2-enoyl-ACP:NAD+ oxidoreductase (A-specific) (rxn05441_c0), EC 1.3.1.0
   NADH + H+ + 9-methyl-trans-dec-2-enoyl-ACP -> NAD + 9-methyl-decanoyl-ACP  (cytosol_0)
   Genes: fig|300269.12.peg.2234

95. 9-methyl-decanoyl-ACP:malonyl-[acyl-carrier-protein] C-acyltransferase (decarboxylating) (rxn05396_c0), EC 2.3.1.0
   Malonyl-acyl-carrierprotein- + 9-methyl-decanoyl-ACP -> CO2 + ACP + 11-methyl-3-oxo-dodecanoyl-ACP  (cytosol_0)
   Genes: (fig|300269.12.peg.1318) and (fig|300269.12.peg.1314)

96. 11-methyl-3-oxo-dodecanoyl-ACP:NADP+ oxidoreductase (rxn05397_c0), EC 1.1.1.0
   NADPH + H+ + 11-methyl-3-oxo-dodecanoyl-ACP <-> NADP + 11-methyl-3-hydroxy-dodecanoyl-ACP  (cytosol_0)
   Genes: fig|300269.12.peg.1316

97. 11-methyl-3-hydroxy-dodecanoyl-ACP hydro-lyase (rxn05398_c0), EC 4.2.1.0
   11-methyl-3-hydroxy-dodecanoyl-ACP -> H2O + 11-methyl-trans-dodec-2-enoyl-ACP  (cytosol_0)
   Genes: unknown gene

98. 11-methyl-trans-dodec-2-enoyl-ACP:NAD+ oxidoreductase (A-specific) (rxn05442_c0), EC 1.3.1.0
   NADH + H+ + 11-methyl-trans-dodec-2-enoyl-ACP -> NAD + 11-methyl-dodecanoyl-ACP  (cytosol_0)
   Genes: fig|300269.12.peg.2234

99. 11-methyl-dodecanoyl-ACP:malonyl-[acyl-carrier-protein] C-acyltransferase (decarboxylating) (rxn05400_c0), EC 2.3.1.0
   Malonyl-acyl-carrierprotein- + 11-methyl-dodecanoyl-ACP -> CO2 + ACP + 13-methyl-3-oxo-tetra-decanoyl-ACP  (cytosol_0)
   Genes: (fig|300269.12.peg.1318) and (fig|300269.12.peg.1314)

100. 13-methyl-3-oxo-tetra-decanoyl-ACP:NADP+ oxidoreductase (rxn05401_c0), EC 1.1.1.0
   NADPH + H+ + 13-methyl-3-oxo-tetra-decanoyl-ACP <-> NADP + 13-methyl-3-hydroxy-tetra-decanoyl-ACP  (cytosol_0)
   Genes: fig|300269.12.peg.1316

101. 13-methyl-3-hydroxy-tetra-decanoyl-ACP hydro-lyase (rxn05402_c0), EC 4.2.1.0
   13-methyl-3-hydroxy-tetra-decanoyl-ACP -> H2O + 13-methyl-trans-tetra-dec-2-enoyl-ACP  (cytosol_0)
   Genes: unknown gene

102. 13-methyl-trans-tetra-dec-2-enoyl-ACP:NAD+ oxidoreductase (A-specific) (rxn05443_c0), EC 1.3.1.0
   NADH + H+ + 13-methyl-trans-tetra-dec-2-enoyl-ACP -> NAD + 13-methyl-tetra-decanoyl-ACP  (cytosol_0)
   Genes: fig|300269.12.peg.2234

103. 13-methyl-tetra-decanoyl-ACP:malonyl-[acyl-carrier-protein] C-acyltransferase (decarboxylating) (rxn05404_c0), EC 2.3.1.0
   Malonyl-acyl-carrierprotein- + 13-methyl-tetra-decanoyl-ACP -> CO2 + ACP + 15-methyl-3-oxo-hexa-decanoyl-ACP  (cytosol_0)
   Genes: (fig|300269.12.peg.1318) and (fig|300269.12.peg.1314)

104. 15-methyl-3-oxo-hexa-decanoyl-ACP:NADP+ oxidoreductase (rxn05405_c0), EC 1.1.1.0
   NADPH + H+ + 15-methyl-3-oxo-hexa-decanoyl-ACP <-> NADP + 15-methyl-3-hydroxy-hexa-decanoyl-ACP  (cytosol_0)
   Genes: fig|300269.12.peg.1316

105. 15-methyl-3-hydroxy-hexa-decanoyl-ACP hydro-lyase (rxn05406_c0), EC 4.2.1.0
   15-methyl-3-hydroxy-hexa-decanoyl-ACP -> H2O + 15-methyl-trans-hexa-dec-2-enoyl-ACP  (cytosol_0)
   Genes: unknown gene

106. 15-methyl-trans-hexa-dec-2-enoyl-ACP:NAD+ oxidoreductase (A-specific) (rxn05444_c0), EC 1.3.1.0
   NADH + H+ + 15-methyl-trans-hexa-dec-2-enoyl-ACP -> NAD + 15-methyl-hexa-decanoyl-ACP  (cytosol_0)
   Genes: fig|300269.12.peg.2234

107. 6-methyl-octanoyl-ACP:malonyl-[acyl-carrier-protein] C-acyltransferase (decarboxylating) (rxn05367_c0), EC 2.3.1.0
   Malonyl-acyl-carrierprotein- + 6-methyl-octanoyl-ACP -> CO2 + ACP + 8-methyl-3-oxo-decanoyl-ACP  (cytosol_0)
   Genes: (fig|300269.12.peg.1318) and (fig|300269.12.peg.1314)

108. 8-methyl-3-oxo-decanoyl-ACP:NADP+ oxidoreductase (rxn05368_c0), EC 1.1.1.0
   NADPH + H+ + 8-methyl-3-oxo-decanoyl-ACP <-> NADP + 8-methyl-3-hydroxy-decanoyl-ACP  (cytosol_0)
   Genes: fig|300269.12.peg.1316

109. 8-methyl-3-hydroxy-decanoyl-ACP hydro-lyase (rxn05369_c0), EC 4.2.1.0
   8-methyl-3-hydroxy-decanoyl-ACP -> H2O + 8-methyl-trans-dec-2-enoyl-ACP  (cytosol_0)
   Genes: unknown gene

110. 8-methyl-trans-dec-2-enoyl-ACP:NAD+ oxidoreductase (A-specific) (rxn05435_c0), EC 1.3.1.0
   NADH + H+ + 8-methyl-trans-dec-2-enoyl-ACP -> NAD + 8-methyl-decanoyl-ACP  (cytosol_0)
   Genes: fig|300269.12.peg.2234

111. 8-methyl-decanoyl-ACP:malonyl-[acyl-carrier-protein] C-acyltransferase (decarboxylating) (rxn05371_c0), EC 2.3.1.0
   Malonyl-acyl-carrierprotein- + 8-methyl-decanoyl-ACP -> CO2 + ACP + 10-methyl-3-oxo-dodecanoyl-ACP  (cytosol_0)
   Genes: (fig|300269.12.peg.1314) and (fig|300269.12.peg.1318)

112. 10-methyl-3-oxo-dodecanoyl-ACP:NADP+ oxidoreductase (rxn05372_c0), EC 1.1.1.0
   NADPH + H+ + 10-methyl-3-oxo-dodecanoyl-ACP <-> NADP + 10-methyl-3-hydroxy-dodecanoyl-ACP  (cytosol_0)
   Genes: fig|300269.12.peg.1316

113. 10-methyl-3-hydroxy-dodecanoyl-ACP hydro-lyase (rxn05373_c0), EC 4.2.1.0
   10-methyl-3-hydroxy-dodecanoyl-ACP -> H2O + 10-methyl-trans-dodec-2-enoyl-ACP  (cytosol_0)
   Genes: unknown gene

114. 10-methyl-trans-dodec-2-enoyl-ACP:NAD+ oxidoreductase (A-specific) (rxn05436_c0), EC 1.3.1.0
   NADH + H+ + 10-methyl-trans-dodec-2-enoyl-ACP -> NAD + 10-methyl-dodecanoyl-ACP  (cytosol_0)
   Genes: fig|300269.12.peg.2234

115. 10-methyl-dodecanoyl-ACP:malonyl-[acyl-carrier-protein] C-acyltransferase (decarboxylating) (rxn05375_c0), EC 2.3.1.0
   Malonyl-acyl-carrierprotein- + 10-methyl-dodecanoyl-ACP -> CO2 + ACP + 12-methyl-3-oxo-tetra-decanoyl-ACP  (cytosol_0)
   Genes: (fig|300269.12.peg.1314) and (fig|300269.12.peg.1318)

116. 12-methyl-3-oxo-tetra-decanoyl-ACP:NADP+ oxidoreductase (rxn05376_c0), EC 1.1.1.0
   NADPH + H+ + 12-methyl-3-oxo-tetra-decanoyl-ACP <-> NADP + 12-methyl-3-hydroxy-tetra-decanoyl-ACP  (cytosol_0)
   Genes: fig|300269.12.peg.1316

117. 12-methyl-3-hydroxy-tetra-decanoyl-ACP hydro-lyase (rxn05377_c0), EC 4.2.1.0
   12-methyl-3-hydroxy-tetra-decanoyl-ACP -> H2O + 12-methyl-trans-tetra-dec-2-enoyl-ACP  (cytosol_0)
   Genes: unknown gene

118. 12-methyl-trans-tetra-dec-2-enoyl-ACP:NAD+ oxidoreductase (A-specific) (rxn05437_c0), EC 1.3.1.0
   NADH + H+ + 12-methyl-trans-tetra-dec-2-enoyl-ACP -> NAD + 12-methyl-tetra-decanoyl-ACP  (cytosol_0)
   Genes: fig|300269.12.peg.2234

119. 12-methyl-tetra-decanoyl-ACP:malonyl-[acyl-carrier-protein] C-acyltransferase (decarboxylating) (rxn05379_c0), EC 2.3.1.0
   Malonyl-acyl-carrierprotein- + 12-methyl-tetra-decanoyl-ACP -> CO2 + ACP + 14-methyl-3-oxo-hexa-decanoyl-ACP  (cytosol_0)
   Genes: (fig|300269.12.peg.1314) and (fig|300269.12.peg.1318)

120. 14-methyl-3-oxo-hexa-decanoyl-ACP:NADP+ oxidoreductase (rxn05380_c0), EC 1.1.1.0
   NADPH + H+ + 14-methyl-3-oxo-hexa-decanoyl-ACP <-> NADP + 14-methyl-3-hydroxy-hexa-decanoyl-ACP  (cytosol_0)
   Genes: fig|300269.12.peg.1316

121. 14-methyl-3-hydroxy-hexa-decanoyl-ACP hydro-lyase (rxn05381_c0), EC 4.2.1.0
   14-methyl-3-hydroxy-hexa-decanoyl-ACP -> H2O + 14-methyl-trans-hexa-dec-2-enoyl-ACP  (cytosol_0)
   Genes: unknown gene

122. 14-methyl-trans-hexa-dec-2-enoyl-ACP:NAD+ oxidoreductase (A-specific) (rxn05438_c0), EC 1.3.1.0
   NADH + H+ + 14-methyl-trans-hexa-dec-2-enoyl-ACP -> NAD + 14-methyl-hexa-decanoyl-ACP  (cytosol_0)
   Genes: fig|300269.12.peg.2234

123. 4-methyl-pentanoyl-ACP:malonyl-[acyl-carrier-protein] C-acyltransferase (decarboxylating) (rxn05413_c0), EC 2.3.1.0
   Malonyl-acyl-carrierprotein- + 4-methyl-pentanoyl-ACP -> CO2 + ACP + 6-methyl-3-oxo-heptanoyl-ACP  (cytosol_0)
   Genes: (fig|300269.12.peg.1314) and (fig|300269.12.peg.1318)

124. 6-methyl-3-oxo-heptanoyl-ACP:NADP+ oxidoreductase (rxn05414_c0), EC 1.1.1.0
   NADPH + H+ + 6-methyl-3-oxo-heptanoyl-ACP <-> NADP + 6-methyl-3-hydroxy-heptanoyl-ACP  (cytosol_0)
   Genes: fig|300269.12.peg.1316

125. 6-methyl-heptanoyl-ACP:malonyl-[acyl-carrier-protein] C-acyltransferase (decarboxylating) (rxn05417_c0), EC 2.3.1.0
   Malonyl-acyl-carrierprotein- + 6-methyl-heptanoyl-ACP -> CO2 + ACP + 8-methyl-3-oxo-nonanoyl-ACP  (cytosol_0)
   Genes: (fig|300269.12.peg.1318) and (fig|300269.12.peg.1314)

126. 8-methyl-3-oxo-nonanoyl-ACP:NADP+ oxidoreductase (rxn05418_c0), EC 1.1.1.0
   NADPH + H+ + 8-methyl-3-oxo-nonanoyl-ACP <-> NADP + 8-methyl-3-hydroxy-nonanoyl-ACP  (cytosol_0)
   Genes: fig|300269.12.peg.1316

127. 12-methyl-tridecanoyl-ACP:malonyl-[acyl-carrier-protein] C-acyltransferase (decarboxylating) (rxn05429_c0), EC 2.3.1.0
   Malonyl-acyl-carrierprotein- + 12-methyl-tridecanoyl-ACP -> CO2 + ACP + 14-methyl-3-oxo-pentadecanoyl-ACP  (cytosol_0)
   Genes: (fig|300269.12.peg.1318) and (fig|300269.12.peg.1314)

128. 14-methyl-3-oxo-pentadecanoyl-ACP:NADP+ oxidoreductase (rxn05430_c0), EC 1.1.1.0
   NADPH + H+ + 14-methyl-3-oxo-pentadecanoyl-ACP <-> NADP + 14-methyl-3-hydroxy-pentadecanoyl-ACP  (cytosol_0)
   Genes: fig|300269.12.peg.1316

129. 5-methyl-hexanoyl-ACP:malonyl-[acyl-carrier-protein] C-acyltransferase (decarboxylating) (rxn05388_c0), EC 2.3.1.0
   Malonyl-acyl-carrierprotein- + 5-methyl-hexanoyl-ACP -> CO2 + ACP + 7-methyl-3-oxo-octanoyl-ACP  (cytosol_0)
   Genes: (fig|300269.12.peg.1318) and (fig|300269.12.peg.1314)

130. 7-methyl-3-oxo-octanoyl-ACP:NADP+ oxidoreductase (rxn05389_c0), EC 1.1.1.0
   NADPH + H+ + 7-methyl-3-oxo-octanoyl-ACP <-> NADP + 7-methyl-3-hydroxy-octanoyl-ACP  (cytosol_0)
   Genes: fig|300269.12.peg.1316